One subsystem of AGORA2 Acinetobacter baumannii NIPH 335, a genome-scale metabolic model of Acinetobacter baumannii NIPH 335, version 2.01: 3 reactions and 2 genes.

1. Guanine Phosphoribosyltransferase, EC 2.4.2.22, 2.4.2.7, 2.4.2.8
   Guanine + 5-Phospho-alpha-D-ribose 1-diphosphate -> GMP + Diphosphate  (cytosol)
   Genes: F920_RS22940

2. Hypoxanthine Phosphoribosyltransferase (Hypoxanthine), EC 2.4.2.8
   Hypoxanthine + 5-Phospho-alpha-D-ribose 1-diphosphate -> IMP + Diphosphate  (cytosol)
   Genes: F920_RS22940

3. uracil phosphoribosyltransferase, EC 2.4.2.9
   5-Phospho-alpha-D-ribose 1-diphosphate + uracil -> Diphosphate + UMP  (cytosol)
   Genes: unknown gene and F920_RS19450

Subsystem: Nucleotide salvage pathway